Starch and sucrose metabolism in Escherichia coli DEC3C
Subsystem of AGORA2 Escherichia coli DEC3C, a genome-scale metabolic model of Escherichia coli DEC3C, version 2.01. It holds 23 reactions and 29 genes.

1. 1,4-beta-D-Glucan glucohydrolase, EC 3.2.1.21
   cellobiose + H2O → 2 D-glucose  (cytosol)
   Genes: WP_000871478.1

2. beta-glucosidase (methyl-alpha-D-glucoside), EC 3.2.1.21
   H2O + alpha-Methyl-D-glucoside ⇌ D-glucose + methanol  (cytosol)
   Genes: WP_000871478.1

3. beta-glucosidase, EC 3.2.1.21
   H2O + beta-Methylglucoside ⇌ D-glucose + methanol  (cytosol)
   Genes: WP_000871478.1

4. Maltose phosphorylase, EC 2.4.1.8
   Maltose + phosphate ⇌ beta D-Glucose 1-phosphate + D-glucose  (cytosol)
   Genes: BC35_RS14375 and BC35_RS14375

5. alpha,alpha-Trehalose:orthophosphate beta-D-glucosyltransferase, EC 2.4.1.64
   phosphate + Trehalose ⇌ beta D-Glucose 1-phosphate + D-glucose  (cytosol)
   Genes: BC35_RS14375 and BC35_RS14375

6. Sucrose:sucrose 1F-beta-D-fructosyltransferase
   2 Sucrose ⇌ 1F-beta-D-Fructosylsucrose + D-glucose  (cytosol)
   Genes: BC35_RS19430 or WP_001301736.1

7. beta-glucoside kinase, cellobiose kinase
   ATP + cellobiose → 6-Phospho-beta-D-glucosyl-(1,4)-D-glucose + ADP + H+  (cytosol)
   Genes: BC35_RS16920 or WP_001116570.1

8. glycogen synthase (ADPGlc), EC 2.4.1.21
   ADP alpha-D-glucoside(2-) → ADP + Glycogen + H+  (cytosol)
   Genes: BC35_RS04860

9. glycogen phosphorylase
   Glycogen + phosphate → D-Glucose 1-phosphate  (cytosol)
   Genes: BC35_RS04925 or (BC35_RS04865 or WP_000081903.1 or WP_000993447.1)

10. 3 phospho D glyceroyl phosphate alpha D glucose 1 phosphate 6 phosphotransferase
   3-Phospho-D-glyceroyl phosphate + D-Glucose 1-phosphate → 3-Phospho-D-glycerate + Alpha-D-Glucose 1,6-bisphosphate  (cytosol)
   Genes: BC35_RS01760

11. D Glucose 1 phosphate D glucose 1 phosphate 6 phosphotransferase irreversible
   2 D-Glucose 1-phosphate + H+ → Alpha-D-Glucose 1,6-bisphosphate + D-glucose  (cytosol)
   Genes: WP_001301733.1

12. Maltodextrin phosphorylase (maltopentaose), EC 2.4.1.1
   maltopentaose + phosphate ⇌ D-Glucose 1-phosphate + Maltotetraose  (cytosol)
   Genes: BC35_RS04925

13. Maltodextrin phosphorylase (maltohexaose), EC 2.4.1.1
   Maltohexaose + phosphate ⇌ D-Glucose 1-phosphate + maltopentaose  (cytosol)
   Genes: BC35_RS04925

14. Maltodextrin phosphorylase (maltoheptaose), EC 2.4.1.1
   maltoheptaose + phosphate ⇌ D-Glucose 1-phosphate + Maltohexaose  (cytosol)
   Genes: BC35_RS04925

15. maltose-6-phosphate hydrolase, EC 3.2.1.122
   H2O + Maltose 6-phosphate → D-Glucose 6-phosphate + D-glucose  (cytosol)
   Genes: BC35_RS03300

16. alpha,alpha-trehalose-phosphate synthase (UDP-forming), EC 2.4.1.15
   D-Glucose 6-phosphate + UDPglucose → H+ + alpha,alpha-Trehalose 6-phosphate + UDP  (cytosol)
   Genes: BC35_RS12310

17. trehalose-6-phosphate hydrolase, EC 3.2.1.93
   H2O + alpha,alpha-Trehalose 6-phosphate → D-Glucose 6-phosphate + D-glucose  (cytosol)
   Genes: BC35_RS24620

18. trehalose-phosphatase, EC 3.1.3.12
   H2O + alpha,alpha-Trehalose 6-phosphate → phosphate + Trehalose  (cytosol)
   Genes: BC35_RS12305

19. maltose trehalose isomerase, EC 5.4.99.16
   Trehalose ⇌ Maltose  (cytosol)
   Genes: WP_000064252.1 or BC35_RS07030

20. Alpha-Glucosidase, EC 3.2.1.20
   H2O + Maltose → 2 D-glucose  (cytosol)
   Genes: (WP_000695517.1 or WP_000380861.1) or BC35_RS22155

21. maltose O-acetyltransferase, EC 2.3.1.79
   Acetyl-CoA + Maltose ⇌ Acetyl-maltose + CoA  (cytosol)
   Genes: BC35_RS21880 or WP_000102553.1

22. Alpha, Alpha-Trehalase, EC 3.2.1.28
   H2O + Trehalose → 2 D-glucose  (cytosol)
   Genes: (BC35_RS0126265 or WP_000934216.1 or WP_000172892.1) or BC35_RS04255

23. UDPglucose Pyrophosphohydrolase, EC 3.6.1.45, 3.6.1.8, 3.6.1.9
   H2O + UDPglucose → D-Glucose 1-phosphate + 2 H+ + UMP  (cytosol)
   Genes: BC35_RS21775